A KEGG organism pathway
Organism: Rhodococcus sp. WAY2 (Prokaryotes > Bacteria > Actinomycetota > Rhodococcus)
Derived from the reference map by orthology, which does not show that the pathway is active here.
Only part of this genome's gene assignments is listed here.

[Reaction sequence 1 (genes listed for only part of it)]
Step 1: Palmitoyl-CoA => trans-Hexadec-2-enoyl-CoA. Palmitoyl-CoA + FAD <=> trans-Hexadec-2-enoyl-CoA + FADH2 (R01279, EC 1.3.3.6). Catalysed by acyl-CoA oxidase: acx (GFS60_01700).
Step 2: trans-Hexadec-2-enoyl-CoA <=> (S)-3-Hydroxyhexadecanoyl-CoA. (S)-3-Hydroxyhexadecanoyl-CoA <=> trans-Hexadec-2-enoyl-CoA + H2O (R04738, EC 4.2.1.17). Catalysed by enoyl-CoA hydratase: paaF (GFS60_00198), paaF (GFS60_02248); 3-hydroxyacyl-CoA dehydrogenase / enoyl-CoA hydratase / 3-hydroxybutyryl-CoA epimerase: fadB (GFS60_00601), fadB (GFS60_07227).
Step 3: (S)-3-Hydroxyhexadecanoyl-CoA <=> 3-Oxopalmitoyl-CoA. (S)-3-Hydroxyhexadecanoyl-CoA + NAD+ <=> 3-Oxopalmitoyl-CoA + NADH + H+ (R04737, EC 1.1.1.35). Catalysed by 3-hydroxyacyl-CoA dehydrogenase / enoyl-CoA hydratase / 3-hydroxybutyryl-CoA epimerase: fadB.
Step 4: 3-Oxopalmitoyl-CoA <=> Tetradecanoyl-CoA + Acetyl-CoA. Tetradecanoyl-CoA + Acetyl-CoA <=> CoA + 3-Oxopalmitoyl-CoA (R03991, EC 2.3.1.16). Catalysed by acetyl-CoA acyltransferase: fadA (GFS60_01008), fadA (GFS60_05950), GFS60_06096, GFS60_07068.
Step 5: Tetradecanoyl-CoA => trans-Tetradec-2-enoyl-CoA. Tetradecanoyl-CoA + FAD <=> trans-Tetradec-2-enoyl-CoA + FADH2 (R03990, EC 1.3.3.6). Catalysed by acyl-CoA oxidase: acx.
Step 6: trans-Tetradec-2-enoyl-CoA <=> (S)-3-Hydroxytetradecanoyl-CoA. (S)-3-Hydroxytetradecanoyl-CoA <=> trans-Tetradec-2-enoyl-CoA + H2O (R04740, EC 4.2.1.17). Catalysed by enoyl-CoA hydratase: paaF; 3-hydroxyacyl-CoA dehydrogenase / enoyl-CoA hydratase / 3-hydroxybutyryl-CoA epimerase: fadB.
Step 7: (S)-3-Hydroxytetradecanoyl-CoA <=> 3-Oxotetradecanoyl-CoA. (S)-3-Hydroxytetradecanoyl-CoA + NAD+ <=> 3-Oxotetradecanoyl-CoA + NADH (R04739, EC 1.1.1.35). Catalysed by 3-hydroxyacyl-CoA dehydrogenase / enoyl-CoA hydratase / 3-hydroxybutyryl-CoA epimerase: fadB.
Step 8: 3-Oxotetradecanoyl-CoA <=> Lauroyl-CoA + Acetyl-CoA. Lauroyl-CoA + Acetyl-CoA <=> CoA + 3-Oxotetradecanoyl-CoA (R03858, EC 2.3.1.16). Catalysed by acetyl-CoA acyltransferase: fadA, GFS60_06096, GFS60_07068.
Step 9: Lauroyl-CoA => 2-trans-Dodecenoyl-CoA. Lauroyl-CoA + FAD <=> 2-trans-Dodecenoyl-CoA + FADH2 (R03857, EC 1.3.3.6). Catalysed by acyl-CoA oxidase: acx.
Step 10: 2-trans-Dodecenoyl-CoA <=> (S)-3-Hydroxydodecanoyl-CoA. (S)-3-Hydroxydodecanoyl-CoA <=> 2-trans-Dodecenoyl-CoA + H2O (R04170, EC 4.2.1.17). Catalysed by enoyl-CoA hydratase: paaF; 3-hydroxyacyl-CoA dehydrogenase / enoyl-CoA hydratase / 3-hydroxybutyryl-CoA epimerase: fadB.
Step 11: (S)-3-Hydroxydodecanoyl-CoA <=> 3-Oxododecanoyl-CoA. (S)-3-Hydroxydodecanoyl-CoA + NAD+ <=> 3-Oxododecanoyl-CoA + NADH + H+ (R04741, EC 1.1.1.35). Catalysed by 3-hydroxyacyl-CoA dehydrogenase / enoyl-CoA hydratase / 3-hydroxybutyryl-CoA epimerase: fadB.
Step 12: 3-Oxododecanoyl-CoA <=> Decanoyl-CoA + Acetyl-CoA. Decanoyl-CoA + Acetyl-CoA <=> CoA + 3-Oxododecanoyl-CoA (R04742, EC 2.3.1.16). Catalysed by acetyl-CoA acyltransferase: fadA, GFS60_06096, GFS60_07068.
Step 13: Decanoyl-CoA => trans-Dec-2-enoyl-CoA. Decanoyl-CoA + FAD <=> trans-Dec-2-enoyl-CoA + FADH2 (R04754, EC 1.3.3.6). Catalysed by acyl-CoA oxidase: acx.
Step 14: trans-Dec-2-enoyl-CoA <=> (S)-Hydroxydecanoyl-CoA. (S)-Hydroxydecanoyl-CoA <=> trans-Dec-2-enoyl-CoA + H2O (R04744, EC 4.2.1.17). Catalysed by enoyl-CoA hydratase: paaF; 3-hydroxyacyl-CoA dehydrogenase / enoyl-CoA hydratase / 3-hydroxybutyryl-CoA epimerase: fadB.
Step 15: (S)-Hydroxydecanoyl-CoA <=> 3-Oxodecanoyl-CoA. Reaction R04743.
Step 16: 3-Oxodecanoyl-CoA <=> Octanoyl-CoA + Acetyl-CoA. Octanoyl-CoA + Acetyl-CoA <=> CoA + 3-Oxodecanoyl-CoA (R03778, EC 2.3.1.16). Catalysed by acetyl-CoA acyltransferase: fadA, GFS60_06096, GFS60_07068.
Step 17: Octanoyl-CoA => trans-Oct-2-enoyl-CoA. Octanoyl-CoA + FAD <=> trans-Oct-2-enoyl-CoA + FADH2 (R03777, EC 1.3.3.6). Catalysed by acyl-CoA oxidase: acx.
Step 18: trans-Oct-2-enoyl-CoA <=> (S)-3-Hydroxyoctanoyl-CoA. (S)-3-Hydroxyoctanoyl-CoA <=> trans-Oct-2-enoyl-CoA + H2O (R04746, EC 4.2.1.17). Catalysed by enoyl-CoA hydratase: paaF; 3-hydroxyacyl-CoA dehydrogenase / enoyl-CoA hydratase / 3-hydroxybutyryl-CoA epimerase: fadB.
Step 19: (S)-3-Hydroxyoctanoyl-CoA <=> 3-Oxooctanoyl-CoA. (S)-3-Hydroxyoctanoyl-CoA + NAD+ <=> 3-Oxooctanoyl-CoA + NADH + H+ (R04745, EC 1.1.1.35). Catalysed by 3-hydroxyacyl-CoA dehydrogenase / enoyl-CoA hydratase / 3-hydroxybutyryl-CoA epimerase: fadB.
Step 20: 3-Oxooctanoyl-CoA <=> Hexanoyl-CoA + Acetyl-CoA. Hexanoyl-CoA + Acetyl-CoA <=> CoA + 3-Oxooctanoyl-CoA (R04747, EC 2.3.1.16). Catalysed by acetyl-CoA acyltransferase: fadA, GFS60_06096, GFS60_07068.
Step 21: Hexanoyl-CoA => trans-Hex-2-enoyl-CoA. Hexanoyl-CoA + FAD <=> trans-Hex-2-enoyl-CoA + FADH2 (R04751, EC 1.3.3.6). Catalysed by acyl-CoA oxidase: acx.
Step 22: trans-Hex-2-enoyl-CoA <=> (S)-Hydroxyhexanoyl-CoA. (S)-Hydroxyhexanoyl-CoA <=> trans-Hex-2-enoyl-CoA + H2O (R04749, EC 4.2.1.17). Catalysed by enoyl-CoA hydratase: paaF; 3-hydroxyacyl-CoA dehydrogenase / enoyl-CoA hydratase / 3-hydroxybutyryl-CoA epimerase: fadB.
Step 23: (S)-Hydroxyhexanoyl-CoA <=> 3-Oxohexanoyl-CoA. (S)-Hydroxyhexanoyl-CoA + NAD+ <=> 3-Oxohexanoyl-CoA + NADH + H+ (R04748, EC 1.1.1.35). Catalysed by 3-hydroxyacyl-CoA dehydrogenase / enoyl-CoA hydratase / 3-hydroxybutyryl-CoA epimerase: fadB.
Step 24: 3-Oxohexanoyl-CoA <=> Butanoyl-CoA + Acetyl-CoA. Acetyl-CoA + Butanoyl-CoA <=> CoA + 3-Oxohexanoyl-CoA (R01177, EC 2.3.1.16, 2.3.1.9). Catalysed by acetyl-CoA C-acetyltransferase: GFS60_01071, fadA (GFS60_01343), fadA (GFS60_02000); acetyl-CoA acyltransferase: fadA, GFS60_06096, GFS60_07068.
Step 25: Butanoyl-CoA => Crotonoyl-CoA. Butanoyl-CoA + FAD <=> FADH2 + Crotonoyl-CoA (R01175, EC 1.3.3.6). Catalysed by acyl-CoA oxidase: acx.
Step 26: Crotonoyl-CoA <=> (S)-3-Hydroxybutanoyl-CoA. (S)-3-Hydroxybutanoyl-CoA <=> Crotonoyl-CoA + H2O (R03026, EC 4.2.1.17). Catalysed by enoyl-CoA hydratase: paaF; 3-hydroxyacyl-CoA dehydrogenase / enoyl-CoA hydratase / 3-hydroxybutyryl-CoA epimerase: fadB.
Step 27: (S)-3-Hydroxybutanoyl-CoA <=> Acetoacetyl-CoA. (S)-3-Hydroxybutanoyl-CoA + NAD+ <=> Acetoacetyl-CoA + NADH + H+ (R01975, EC 1.1.1.35). Catalysed by 3-hydroxyacyl-CoA dehydrogenase / enoyl-CoA hydratase / 3-hydroxybutyryl-CoA epimerase: fadB.
Step 28: Acetoacetyl-CoA <=> Acetyl-CoA. 2 Acetyl-CoA <=> CoA + Acetoacetyl-CoA (R00238, EC 2.3.1.16, 2.3.1.9). Catalysed by acetyl-CoA C-acetyltransferase: GFS60_01071, fadA; acetyl-CoA acyltransferase: fadA, GFS60_06096, GFS60_07068.

[Further reactions]
  Hexadecanoic acid <=> Palmitoyl-CoA. ATP + Hexadecanoic acid + CoA <=> AMP + Palmitoyl-CoA + Diphosphate (R01280, EC 6.2.1.3). Catalysed by long-chain-fatty-acid---CoA ligase: GFS60_02278, GFS60_04503, GFS60_06855.
  (S)-3-Hydroxybutanoyl-CoA <=> (R)-3-Hydroxybutanoyl-CoA (R03276, EC 5.1.2.3). Catalysed by 3-hydroxyacyl-CoA dehydrogenase / enoyl-CoA hydratase / 3-hydroxybutyryl-CoA epimerase: fadB.
  Glutaryl-CoA => Crotonoyl-CoA. Glutaryl-CoA + FAD <=> FADH2 + Crotonoyl-CoA + CO2 (R02487, EC 1.3.8.6). Catalysed by glutaryl-CoA dehydrogenase: gcdH (GFS60_04031).
  Primary alcohol <=> Aldehyde. Primary alcohol + NAD+ <=> Aldehyde + NADH + H+ (R00623, EC 1.1.1.1). Catalysed by S-(hydroxymethyl)glutathione dehydrogenase / alcohol dehydrogenase: GFS60_04432.
  Aldehyde <=> Fatty acid. Aldehyde + NAD+ + H2O <=> Fatty acid + NADH + H+ (R00631, EC 1.2.1.3). Catalysed by aldehyde dehydrogenase (NAD+): GFS60_04093, GFS60_06545.
  Fatty acid => omega-Hydroxy fatty acid. Fatty acid + Oxygen + 2 Reduced rubredoxin + 2 H+ <=> omega-Hydroxy fatty acid + 2 Oxidized rubredoxin + H2O (R01347, EC 1.14.15.3). Catalysed by alkane 1-monooxygenase: alkB (GFS60_05528).
  Reduced rubredoxin + Alkane => Primary alcohol + Oxidized rubredoxin. Alkane + 2 Reduced rubredoxin + Oxygen + 2 H+ <=> 2 Oxidized rubredoxin + Primary alcohol + H2O (R02281, EC 1.14.15.3). Catalysed by alkane 1-monooxygenase: alkB.

The pathway described above: Fatty acid degradation - Rhodococcus sp. WAY2
KEGG pathway rhwy00071
Class: Metabolism > Lipid metabolism

[Modules complete in this genome]
  beta-Oxidation, acyl-CoA synthesis (M00086)
  beta-Oxidation (M00087)
